17522 (SBRG/Pseudomonas_putida_GEMs): Propanoate metabolism
Organism: an organism or community that the file does not name
6 reactions and 5 genes.
The model file names no subsystems; reactions are grouped by the subsystem or pathway that their identifiers have in BiGG, VMH, KEGG or MetaCyc, so a group may be only a fragment of its pathway.

- Acetoacetate + ATP + CoA -> Acetoacetyl-CoA + AMP + Diphosphate in the cytosol. acetoacetyl CoA synthetase (EC 6.2.1.16), encoded by PP_3071.
- CoA + (S)-Methylmalonate semialdehyde + NAD+ -> CO2 + NADH + Propanoyl-CoA in the cytosol. S Methylmalonate semialdehydeNAD oxidoreductase CoA propanoylating (EC 1.2.1.27), encoded by PP_4667.
- ATP + Bicarbonate + Propanoyl-CoA -> ADP + H+ + (S)-Methylmalonyl-CoA + Phosphate in the cytosol. Propionyl-CoA carboxylase (EC 6.4.1.3), encoded by 31800_01819.
- 2 Hydroxybutyrate + NAD+ <-> 2-Oxobutanoate + H+ + NADH in the cytosol. 2 HydroxybutyrateNAD oxidoreductase (EC 1.1.1.27), no gene assigned.
- 3-Hydroxypropanoate + NAD+ -> H+ + Malonate semialdehyde + NADH in the cytosol. 3-hydroxypropionate dehydrogenase (EC 1.1.1.59), encoded by 31800_02461.
- ATP + CoA + Propionate (n-C3:0) -> AMP + Propanoyl-CoA + Diphosphate in the cytosol. acetyl CoA synthase propionate (EC 6.2.1.1), encoded by prpE.

Genes: PP_3071, PP_4667, 31800_01819, 31800_02461, prpE